Ascorbate and aldarate metabolism in Hahella chejuensis (strain KCTC 2396)
Subsystem of Path2Models BMID000000141865, a genome-scale metabolic model of Hahella chejuensis (strain KCTC 2396). It holds 4 reactions and 9 genes.
The model assigns no subsystems; reactions are grouped by the KEGG pathway of their KEGG reaction, so a group may be only a fragment of its pathway. Arrows are two-way because the pipeline did not curate directions.

- H2O + NADP(+) + 2,5-dioxopentanoate ⇌ 2 H(+) + 2-oxoglutarate + NADPH in the intracellular. 2,5-dioxopentanoate:NADP+ 5-oxidoreductase (EC 1.2.1.-, 1.2.1.26, 1.2.1.3), encoded by HCH_01490 or HCH_01852 or HCH_03162 or MetaCyc_GHAL_821_MONOMER.
- D-xylulose 5-phosphate(2-) ⇌ L-ribulose 5-phosphate(2-) in the intracellular. L-ribulose-5-phosphate 4-epimerase (EC 5.1.3.4), encoded by MetaCyc_GHAL_1772_MONOMER.
- H2O + UDP-D-glucose(2-) + 2 NAD(+) ⇌ 3 H(+) + 2 NADH(2-) + UDP-alpha-D-glucuronate(3-) in the intracellular. UDP-glucose:NAD+ 6-oxidoreductase (EC 1.1.1.22), encoded by HCH_04682 or HCH_04938 or MetaCyc_GHAL_4503_MONOMER or MetaCyc_GHAL_4755_MONOMER.
- 3 H(+) + NADH(2-) + D-glucarate ⇌ D-glucurono-6,3-lactone + 2 H2O + NAD(+) in the intracellular. D-Glucuronolactone:NAD+ oxidoreductase (EC 1.2.1.3), encoded by HCH_01490 or HCH_01852 or HCH_03162.

Genes: HCH_04682, HCH_04938, MetaCyc_GHAL_4503_MONOMER, MetaCyc_GHAL_4755_MONOMER, HCH_01490, HCH_01852, HCH_03162, MetaCyc_GHAL_821_MONOMER, MetaCyc_GHAL_1772_MONOMER